One subsystem of 1950623.0 (lanl/friendlyNets), a genome-scale metabolic model of Bacteroidales bacterium UBA5342: 7 reactions and 8 genes.
The model file names no subsystems; reactions are grouped by the subsystem or pathway that their identifiers have in BiGG, VMH, KEGG or MetaCyc, so a group may be only a fragment of its pathway.

reaction | equation | compartment | EC | gene rule | PMID
ATP:D-tagatose-6-phosphate 1-phosphotransferase | D-Tagatose 6-phosphate + ATP => D-Tagatose 1,6-biphosphate + ADP + H+ | cytosol | 2.7.1.11, 2.7.1.144, 2.7.1.56 | MDA3823722.1 or MDA3821417.1 or MDA3822058.1 | -
UDPglucose 4-epimerase | UDP-glucose <=> UDP-galactose | cytosol | 5.1.3.2 | MDA3821081.1 | -
a-galactosidase (stachyose) | Stachyose + H2O => Galactose + Melitose | cytosol | 3.2.1.22 | MDA3821156.1 or MDA3821347.1 | -
melibiose galactohydrolase | Melibiose + H2O <=> D-Glucose + Galactose | cytosol | 3.2.1.22 | MDA3821156.1 or MDA3821347.1 | -
ATP:D-galactose 1-phosphotransferase | ATP + Galactose => D-Galactose 1-phosphate + ADP + H+ | cytosol | 2.7.1.6 | MDA3823677.1 or MDA3823333.1 | -
Raffinose galactohydrolase | Melitose + H2O => Sucrose + Galactose | cytosol | 3.2.1.22 | MDA3821156.1 or MDA3821347.1 | -
rxn03838 | Manninotriose + H2O => Galactose + Melibiose | cytosol | 3.2.1.22 | MDA3821156.1 or MDA3821347.1 | -

Genes: MDA3823722.1, MDA3821417.1, MDA3822058.1, MDA3821081.1, MDA3821156.1, MDA3821347.1, MDA3823677.1, MDA3823333.1

Subsystem: Galactose metabolism